One subsystem of new_model_v3 (LewisLabUCSD/celegans_reconciliation), a genome-scale metabolic model of an organism or community that the file does not name: 3 reactions and 1 gene.

reaction | equation | compartment | EC | gene rule | PMID
glutaryl-CoA dehydrogenase | 2 H+ + FAD + Glutaryl-CoA <-> CO2 + FADH2 + Crotonoyl-CoA | cytosol | 1.3.8.6 | F54D5.7 | -
glutaryl-CoA dehydrogenase | 2 H+ + FAD + Glutaryl-CoA <-> CO2 + FADH2 + Crotonoyl-CoA | mitochondrion | 1.3.8.6 | F54D5.7 | -
glutaryl-CoA dehydrogenase | 2 H+ + FAD + Glutaryl-CoA <-> CO2 + FADH2 + Crotonoyl-CoA | nucleus | 1.3.8.6 | F54D5.7 | -

Subsystem: lysine degradation, tryptophan metabolism, fatty acid degradation